Pathway: Microbial metabolism in diverse environments - Vibrio tapetis subsp. tapetis (part 1 of 2)
KEGG pathway vta01120
Organism: Vibrio tapetis subsp. tapetis (Prokaryotes > Bacteria > other Gammaproteobacteria > Vibrio)
Derived from the reference map by orthology, which does not show that the pathway is active here.
Class: Pathway map

Methylcitrate cycle (module M00982, complete in this genome)
(1) Oxaloacetate + Propanoyl-CoA <=> 2-Methylcitrate. 2-Methylcitrate + CoA <=> Propanoyl-CoA + Oxaloacetate + H2O (R00931, EC 2.3.3.5). Catalysed by 2-methylcitrate synthase: prpC (A0779).
(2) 2-Methylcitrate <=> 2-Methyl-trans-aconitate. 2-Methylcitrate <=> 2-Methyl-trans-aconitate + H2O (R11263, EC 4.2.1.117). Catalysed by 2-methylcitrate dehydratase (2-methyl-trans-aconitate forming): A0778.
(3) 2-Methyl-trans-aconitate <=> (Z)-But-2-ene-1,2,3-tricarboxylate (R11264, EC 5.3.3.-). Catalysed by 2-methylaconitate isomerase: A0777.
(4) (Z)-But-2-ene-1,2,3-tricarboxylate <=> (2S,3R)-3-Hydroxybutane-1,2,3-tricarboxylate. (2S,3R)-3-Hydroxybutane-1,2,3-tricarboxylate <=> (Z)-But-2-ene-1,2,3-tricarboxylate + H2O (R04425, EC 4.2.1.99). Catalysed by aconitate hydratase 2 / 2-methylisocitrate dehydratase: acnB (A0277).
(5) (2S,3R)-3-Hydroxybutane-1,2,3-tricarboxylate <=> Succinate. (2S,3R)-3-Hydroxybutane-1,2,3-tricarboxylate <=> Pyruvate + Succinate (R00409, EC 4.1.3.30). Catalysed by isocitrate/methylisocitrate lyase: A0514; methylisocitrate lyase: prpB (A0780).
(6) Succinate <=> Fumarate. Quinone + Succinate <=> Hydroquinone + Fumarate (R02164, EC 1.3.5.1). Catalysed by succinate dehydrogenase flavoprotein subunit: sdhA (A1269); succinate dehydrogenase iron-sulfur subunit: sdhB (A1268); succinate dehydrogenase cytochrome b subunit: sdhC (A1271); succinate dehydrogenase membrane anchor subunit: sdhD (A1270); succinate dehydrogenase flavoprotein subunit: frdA (A2828); succinate dehydrogenase iron-sulfur subunit: frdB (A2829); succinate dehydrogenase subunit C: frdC (A2830); succinate dehydrogenase subunit D: frdD (A2831).
(7) Fumarate <=> (S)-Malate. (S)-Malate <=> Fumarate + H2O (R01082, EC 4.2.1.2). Catalysed by fumarate hydratase, class I: A0838; fumarate hydratase, class II: fumC (A2889).
(8) (S)-Malate <=> Oxaloacetate. (S)-Malate + NAD+ <=> Oxaloacetate + NADH + H+ (R00342, EC 1.1.1.37). Catalysed by malate dehydrogenase: mdh (A0122).

Ectoine biosynthesis, aspartate => ectoine (module M00033, complete in this genome)
(1) L-Aspartate <=> 4-Phospho-L-aspartate. ATP + L-Aspartate <=> ADP + 4-Phospho-L-aspartate (R00480, EC 2.7.2.4). Catalysed by aspartate kinase: lysC (A0105), lysC (A2728); bifunctional aspartokinase / homoserine dehydrogenase 1: thrA (A2621); bifunctional aspartokinase / homoserine dehydrogenase 2: metL (A2851).
(2) 4-Phospho-L-aspartate <=> L-Aspartate 4-semialdehyde. L-Aspartate 4-semialdehyde + Orthophosphate + NADP+ <=> 4-Phospho-L-aspartate + NADPH + H+ (R02291, EC 1.2.1.11). Catalysed by aspartate-semialdehyde dehydrogenase: asd (A2074), usg (A2165).
(3) L-Aspartate 4-semialdehyde <=> L-2,4-Diaminobutanoate. L-Glutamate + L-Aspartate 4-semialdehyde <=> 2-Oxoglutarate + L-2,4-Diaminobutanoate (R06977, EC 2.6.1.76). Catalysed by diaminobutyrate-2-oxoglutarate transaminase: A0391, ectB (A0545), dat (A3474).
(4) L-2,4-Diaminobutanoate <=> N(gamma)-Acetyldiaminobutyrate. L-2,4-Diaminobutanoate + Acetyl-CoA <=> N(gamma)-Acetyldiaminobutyrate + CoA (R06978, EC 2.3.1.178). Catalysed by L-2,4-diaminobutyric acid acetyltransferase: A0544.
(5) N(gamma)-Acetyldiaminobutyrate <=> Ectoine. N(gamma)-Acetyldiaminobutyrate <=> H2O + Ectoine (R06979, EC 4.2.1.108). Catalysed by L-ectoine synthase: ectC (A0546).

Pentose phosphate pathway, non-oxidative phase, fructose-6P => ribose-5P (module M00007, complete in this genome)
(1) D-Fructose 6-phosphate + D-Glyceraldehyde 3-phosphate <=> D-Erythrose 4-phosphate + D-Xylulose 5-phosphate (R01067, EC 2.2.1.1). Catalysed by transketolase: tkt (A0046), tktA (B1052), tktA (B1120).
(2) D-Erythrose 4-phosphate + D-Fructose 6-phosphate <=> Sedoheptulose 7-phosphate + D-Glyceraldehyde 3-phosphate. Sedoheptulose 7-phosphate + D-Glyceraldehyde 3-phosphate <=> D-Erythrose 4-phosphate + D-Fructose 6-phosphate (R08575, EC 2.2.1.2). Catalysed by transaldolase: talB (B1051), talB (B1121).
(3) Sedoheptulose 7-phosphate + D-Glyceraldehyde 3-phosphate <=> D-Ribose 5-phosphate + D-Xylulose 5-phosphate (R01641, EC 2.2.1.1). Catalysed by transketolase: tkt, tktA.
(4) D-Xylulose 5-phosphate <=> D-Ribulose 5-phosphate. D-Ribulose 5-phosphate <=> D-Xylulose 5-phosphate (R01529, EC 5.1.3.1). Catalysed by ribulose-phosphate 3-epimerase: rpe (A2960), B1048.
(5) D-Ribulose 5-phosphate <=> D-Ribose 5-phosphate. D-Ribose 5-phosphate <=> D-Ribulose 5-phosphate (R01056, EC 5.3.1.6). Catalysed by ribose 5-phosphate isomerase A: rpiA (A0057), rpiA (B1053).

Ascorbate degradation, ascorbate => D-xylulose-5P (module M00550, complete in this genome)
(1) Ascorbate <=> L-Ascorbate 6-phosphate. Protein N(pi)-phospho-L-histidine + Ascorbate <=> Protein histidine + L-Ascorbate 6-phosphate (R07671, EC 2.7.1.194). Catalysed by ascorbate PTS system EIIA or EIIAB component: cmtB (A0949), ulaC (B0403); ascorbate PTS system EIIB component: A0951, B0402; ascorbate PTS system EIIC component: B0402, A0950.
(2) L-Ascorbate 6-phosphate <=> 3-Dehydro-L-gulonate 6-phosphate. L-Ascorbate 6-phosphate + H2O <=> 3-Dehydro-L-gulonate 6-phosphate (R07677, EC 3.1.1.-). Catalysed by L-ascorbate 6-phosphate lactonase: ulaG (B0400).
(3) 3-Dehydro-L-gulonate 6-phosphate <=> L-Xylulose 5-phosphate. 3-Dehydro-L-gulonate 6-phosphate + H+ <=> L-Xylulose 5-phosphate + CO2 (R07125, EC 4.1.1.85). Catalysed by 3-dehydro-L-gulonate-6-phosphate decarboxylase: sgbH (B0406).
(4) L-Xylulose 5-phosphate <=> L-Ribulose 5-phosphate. L-Ribulose 5-phosphate <=> L-Xylulose 5-phosphate (R03244, EC 5.1.3.22). Catalysed by L-ribulose-5-phosphate 3-epimerase: sgbU (B0407).
(5) L-Ribulose 5-phosphate <=> D-Xylulose 5-phosphate (R05850, EC 5.1.3.4). Catalysed by L-ribulose-5-phosphate 4-epimerase: ulaF (B0404).

Assimilatory sulfate reduction, sulfate => H2S (module M00176, complete in this genome)
(1) Sulfate <=> Adenylyl sulfate. ATP + Sulfate <=> Diphosphate + Adenylyl sulfate (R00529, EC 2.7.7.4). Catalysed by sulfate adenylyltransferase subunit 1: cysN (A2771); sulfate adenylyltransferase subunit 2: cysD (A2772).
(2) Adenylyl sulfate <=> 3'-Phosphoadenylyl sulfate. ATP + Adenylyl sulfate <=> ADP + 3'-Phosphoadenylyl sulfate (R00509, EC 2.7.1.25). Catalysed by adenylylsulfate kinase: cysC (A2769).
(3) 3'-Phosphoadenylyl sulfate <=> Sulfite. Thioredoxin + 3'-Phosphoadenylyl sulfate <=> Thioredoxin disulfide + Sulfite + Adenosine 3',5'-bisphosphate (R02021, EC 1.8.4.8). Catalysed by phosphoadenosine phosphosulfate reductase: cysH (A2740).
(4) Sulfite <=> Hydrogen sulfide. Hydrogen sulfide + 3 NADP+ + 3 H2O <=> Sulfite + 3 NADPH + 3 H+ (R00858, EC 1.8.1.2). Catalysed by sulfite reductase (NADPH) flavoprotein alpha-component: cysJ (A2742); sulfite reductase (NADPH) hemoprotein beta-component: cysI (A2741).

Dissimilatory nitrate reduction, nitrate => ammonia (module M00530, complete in this genome)
(1) Nitrate => Nitrite. Nitrite + Acceptor + H2O <=> Nitrate + Reduced acceptor (R00798, EC 1.7.99.-). Catalysed by assimilatory nitrate reductase catalytic subunit: nasA (B1392); nitrate reductase (cytochrome): napA (B0131); nitrate reductase (cytochrome), electron transfer subunit: B0132. Alternatively: 2 Ferrocytochrome + Nitrate <=> 2 Ferricytochrome + Nitrite + H2O (R03071, EC 1.9.6.1). Catalysed by nitrate reductase (cytochrome): napA.
(2) Nitrite <=> Ammonia. Ammonia + 3 NAD+ + 2 H2O <=> Nitrite + 3 NADH + 3 H+ (R00787, EC 1.7.1.15). Catalysed by nitrite reductase (NADH) large subunit: nirB (B0200), nasD (B1394); nitrite reductase (NADH) small subunit: nirD (B0199), nirD (B1395). Alternatively: Ammonia + 2 H2O + 6 Ferricytochrome c <=> Nitrite + 6 Ferrocytochrome c + 6 H+ (R05712, EC 1.7.2.2). Catalysed by nitrite reductase (cytochrome c-552): nrfA (A0335).

Phosphate acetyltransferase-acetate kinase pathway, acetyl-CoA => acetate (module M00579, complete in this genome)
(1) Acetyl-CoA <=> Acetyl phosphate. Acetyl-CoA + Orthophosphate <=> CoA + Acetyl phosphate (R00230, EC 2.3.1.8). Catalysed by phosphate acetyltransferase: pta (A1171).
(2) Acetyl phosphate <=> Acetate. ATP + Acetate <=> ADP + Acetyl phosphate (R00315, EC 2.7.2.1). Catalysed by acetate kinase: ackA (A1170), ackA (B1777).

Reductive pentose phosphate cycle (Calvin cycle) (module M00165, partly present)
(1) CO2 + D-Ribulose 1,5-bisphosphate <=> 3-Phospho-D-glycerate. Reaction R00024. No gene is listed for this step.
(2) 3-Phospho-D-glycerate <=> 3-Phospho-D-glyceroyl phosphate. ATP + 3-Phospho-D-glycerate <=> ADP + 3-Phospho-D-glyceroyl phosphate (R01512, EC 2.7.2.3). Catalysed by phosphoglycerate kinase: pgk (A0048).
(3) 3-Phospho-D-glyceroyl phosphate <=> D-Glyceraldehyde 3-phosphate. D-Glyceraldehyde 3-phosphate + Orthophosphate + NAD+ <=> 3-Phospho-D-glyceroyl phosphate + NADH + H+ (R01061, EC 1.2.1.12). Catalysed by glyceraldehyde 3-phosphate dehydrogenase (phosphorylating): A0507, gapA (A2093).
(4) D-Glyceraldehyde 3-phosphate <=> Glycerone phosphate (R01015, EC 5.3.1.1). Catalysed by triosephosphate isomerase (TIM): tpiA (A2870).
(5) D-Glyceraldehyde 3-phosphate + Glycerone phosphate <=> D-Fructose 1,6-bisphosphate. D-Fructose 1,6-bisphosphate <=> Glycerone phosphate + D-Glyceraldehyde 3-phosphate (R01068, EC 4.1.2.13). Catalysed by fructose-bisphosphate aldolase, class II: fbaA (A0049).
(6) D-Fructose 1,6-bisphosphate <=> D-Fructose 6-phosphate. D-Fructose 1,6-bisphosphate + H2O <=> D-Fructose 6-phosphate + Orthophosphate (R00762, EC 3.1.3.11). Catalysed by fructose-1,6-bisphosphatase II: glpX (A2865); fructose-1,6-bisphosphatase I: fbp (A2664).
(7) D-Fructose 6-phosphate + D-Glyceraldehyde 3-phosphate <=> D-Erythrose 4-phosphate + D-Xylulose 5-phosphate. Reaction R01067 (tkt, tktA), as in step 1 of module M00007.
(8) D-Erythrose 4-phosphate + Glycerone phosphate <=> Sedoheptulose 1,7-bisphosphate. Sedoheptulose 1,7-bisphosphate <=> Glycerone phosphate + D-Erythrose 4-phosphate (R01829, EC 4.1.2.13). Catalysed by fructose-bisphosphate aldolase, class II: fbaA.
(9) From the product of step 7: D-Erythrose 4-phosphate + D-Fructose 6-phosphate <=> Sedoheptulose 7-phosphate + D-Glyceraldehyde 3-phosphate. Reaction R08575 (talB), as in step 2 of module M00007.
(10) From the product of step 8: Sedoheptulose 1,7-bisphosphate <=> Sedoheptulose 7-phosphate. Reaction R01845. No gene is listed for this step.
(11) Sedoheptulose 7-phosphate + D-Glyceraldehyde 3-phosphate <=> D-Ribose 5-phosphate + D-Xylulose 5-phosphate. Reaction R01641 (tkt, tktA), as in step 3 of module M00007.
(12) D-Ribose 5-phosphate <=> D-Ribulose 5-phosphate. Reaction R01056 (rpiA), as in step 5 of module M00007.
(13) From the product of step 11: D-Xylulose 5-phosphate <=> D-Ribulose 5-phosphate. Reaction R01529 (rpe, B1048), as in step 4 of module M00007.
(14) D-Ribulose 5-phosphate <=> D-Ribulose 1,5-bisphosphate. ATP + D-Ribulose 5-phosphate <=> ADP + D-Ribulose 1,5-bisphosphate (R01523, EC 2.7.1.19). Catalysed by phosphoribulokinase: prkB (A2946).

Pentose phosphate pathway (Pentose phosphate cycle) (module M00004, partly present)
(1) beta-D-Glucose 6-phosphate <=> D-Glucono-1,5-lactone 6-phosphate. Reaction R02736 or R10907. No gene is listed for this step.
(2) D-Glucono-1,5-lactone 6-phosphate <=> 6-Phospho-D-gluconate. D-Glucono-1,5-lactone 6-phosphate + H2O <=> 6-Phospho-D-gluconate (R02035, EC 3.1.1.31). Catalysed by 6-phosphogluconolactonase: A1422.
(3) 6-Phospho-D-gluconate <=> D-Ribulose 5-phosphate. Reaction R01528 or R10221. No gene is listed for this step.
(4) D-Ribulose 5-phosphate <=> D-Xylulose 5-phosphate. Reaction R01529 (rpe, B1048), as in step 4 of module M00007.
(5) From the product of step 3: D-Ribulose 5-phosphate <=> D-Ribose 5-phosphate. Reaction R01056 (rpiA), as in step 5 of module M00007.
(6) D-Ribose 5-phosphate + D-Xylulose 5-phosphate <=> Sedoheptulose 7-phosphate + D-Glyceraldehyde 3-phosphate. Reaction R01641 (tkt, tktA), as in step 3 of module M00007.
(7) Sedoheptulose 7-phosphate + D-Glyceraldehyde 3-phosphate <=> D-Erythrose 4-phosphate + D-Fructose 6-phosphate. Reaction R08575 (talB), as in step 2 of module M00007.
(8) D-Erythrose 4-phosphate + D-Xylulose 5-phosphate <=> D-Fructose 6-phosphate + D-Glyceraldehyde 3-phosphate. Reaction R01067 (tkt, tktA), as in step 1 of module M00007.
(9) D-Fructose 6-phosphate <=> alpha-D-Glucose 6-phosphate. alpha-D-Glucose 6-phosphate <=> D-Fructose 6-phosphate (R13199, EC 5.3.1.9). Catalysed by glucose-6-phosphate isomerase: pgi (A2751); glucose-6-phosphate isomerase, archaeal: B1060.
(10) alpha-D-Glucose 6-phosphate <=> beta-D-Glucose 6-phosphate (R02739, EC 5.1.3.15, 5.3.1.9). Catalysed by glucose-6-phosphate 1-epimerase: A2094; glucose-6-phosphate isomerase: pgi; glucose-6-phosphate isomerase, archaeal: B1060.

Reductive citrate cycle (Arnon-Buchanan cycle) (module M00173, partly present)
(1) Acetyl-CoA <=> Pyruvate. Reaction R01196 or R10866. No gene is listed for this step.
(2) Pyruvate <=> Phosphoenolpyruvate. Reaction R00199 or R00206. No gene is listed for this step.
(3) Phosphoenolpyruvate <=> Oxaloacetate. Orthophosphate + Oxaloacetate <=> H2O + Phosphoenolpyruvate + CO2 (R00345, EC 4.1.1.31). Catalysed by phosphoenolpyruvate carboxylase: ppc (A2848).
(4) Oxaloacetate <=> (S)-Malate. Reaction R00342 (mdh), as in step 8 of module M00982.
(5) (S)-Malate <=> Fumarate. Reaction R01082 (A0838, fumC), as in step 7 of module M00982.
(6) Fumarate <=> Succinate. Reaction R02164 (sdhA, sdhB, sdhC, sdhD, frdA, frdB, frdC, frdD), as in step 6 of module M00982.
(7) Succinate <=> Succinyl-CoA. ATP + Succinate + CoA <=> ADP + Orthophosphate + Succinyl-CoA (R00405, EC 6.2.1.5). Catalysed by succinyl-CoA synthetase alpha subunit: sucD (A1264); succinyl-CoA synthetase beta subunit: sucC (A1265).
(8) Succinyl-CoA <=> 2-Oxoglutarate. Reaction R01197. No gene is listed for this step.
(9) 2-Oxoglutarate <=> Isocitrate. Isocitrate + NADP+ <=> 2-Oxoglutarate + CO2 + NADPH + H+ (R00267, EC 1.1.1.42). Catalysed by isocitrate dehydrogenase: idh (A1657).
(10) Isocitrate <=> cis-Aconitate. Isocitrate <=> cis-Aconitate + H2O (R01900, EC 4.2.1.3). Catalysed by aconitate hydratase 2 / 2-methylisocitrate dehydratase: acnB.
(11) cis-Aconitate <=> Citrate. Citrate <=> cis-Aconitate + H2O (R01325, EC 4.2.1.3). Catalysed by aconitate hydratase 2 / 2-methylisocitrate dehydratase: acnB.
(12) Citrate <=> (3S)-Citryl-CoA. Reaction R01322. No gene is listed for this step.
(13) (3S)-Citryl-CoA <=> Oxaloacetate + Acetyl-CoA. Reaction R00354. No gene is listed for this step.

Formaldehyde assimilation, serine pathway (module M00346, partly present)
(1) Glycine <=> L-Serine. 5,10-Methylenetetrahydrofolate + Glycine + H2O <=> Tetrahydrofolate + L-Serine (R00945, EC 2.1.2.1). Catalysed by glycine hydroxymethyltransferase: glyA (A1449), glyA (B1555).
(2) L-Serine <=> Hydroxypyruvate. L-Serine + Glyoxylate <=> Hydroxypyruvate + Glycine (R00588, EC 2.6.1.45). Catalysed by alanine-glyoxylate transaminase / serine-glyoxylate transaminase / serine-pyruvate transaminase: A2727.
(3) Hydroxypyruvate <=> D-Glycerate. D-Glycerate + NAD+ <=> Hydroxypyruvate + NADH + H+ (R01388, EC 1.1.1.29). Catalysed by glycerate dehydrogenase: A2653.
(4) D-Glycerate <=> 2-Phospho-D-glycerate. D-Glycerate + ATP <=> 2-Phospho-D-glycerate + ADP (R08572, EC 2.7.1.165). Catalysed by glycerate 2-kinase: garK (A0278).
(5) 2-Phospho-D-glycerate <=> Phosphoenolpyruvate. 2-Phospho-D-glycerate <=> Phosphoenolpyruvate + H2O (R00658, EC 4.2.1.11). Catalysed by enolase 1/2/3: eno (A0084).
(6) Phosphoenolpyruvate <=> Oxaloacetate. Reaction R00345 (ppc), as in step 3 of module M00173.
(7) Oxaloacetate <=> (S)-Malate. Reaction R00342 (mdh), as in step 8 of module M00982.
(8) (S)-Malate <=> L-Malyl-CoA. Reaction R01256. No gene is listed for this step.
(9) L-Malyl-CoA <=> Glyoxylate. Reaction R00473. No gene is listed for this step.
(10) Glyoxylate <=> Glycine. Reaction R00588 (A2727), as in step 2 of module M00346.

Semi-phosphorylative Entner-Doudoroff pathway, gluconate => glycerate-3P (module M00308, partly present)
(1) D-Gluconic acid <=> 2-Dehydro-3-deoxy-D-gluconate. Reaction R01538. No gene is listed for this step.
(2) 2-Dehydro-3-deoxy-D-gluconate <=> 2-Dehydro-3-deoxy-6-phospho-D-gluconate. ATP + 2-Dehydro-3-deoxy-D-gluconate <=> ADP + 2-Dehydro-3-deoxy-6-phospho-D-gluconate (R01541, EC 2.7.1.45). Catalysed by 2-dehydro-3-deoxygluconokinase: kdgK (B0745).
(3) 2-Dehydro-3-deoxy-6-phospho-D-gluconate <=> D-Glyceraldehyde 3-phosphate + Pyruvate (R05605, EC 4.1.2.14). Catalysed by 2-dehydro-3-deoxyphosphogluconate aldolase / (4S)-4-hydroxy-2-oxoglutarate aldolase: eda (B0746).
(4) D-Glyceraldehyde 3-phosphate <=> 3-Phospho-D-glyceroyl phosphate. Reaction R01061 (A0507, gapA), as in step 3 of module M00165.
(5) 3-Phospho-D-glyceroyl phosphate <=> 3-Phospho-D-glycerate. Reaction R01512 (pgk), as in step 2 of module M00165.

Further reactions
Acetyl-CoA <=> Malonyl-CoA. ATP + Acetyl-CoA + HCO3- <=> ADP + Orthophosphate + Malonyl-CoA (R00742, EC 6.4.1.2). Catalysed by acetyl-CoA carboxylase, biotin carboxylase subunit: accC (A2898); acetyl-CoA carboxylase carboxyl transferase subunit alpha: accA (A2328); acetyl-CoA carboxylase carboxyl transferase subunit beta: accD (A2161); acetyl-CoA carboxylase biotin carboxyl carrier protein: accB (A2897).
3-Hydroxypropionyl-CoA <=> Propenoyl-CoA. 3-Hydroxypropionyl-CoA <=> Propenoyl-CoA + H2O (R03045, EC 4.2.1.17). Catalysed by 3-hydroxyacyl-CoA dehydrogenase / enoyl-CoA hydratase / 3-hydroxybutyryl-CoA epimerase: yfcX (A2181); 3-hydroxyacyl-CoA dehydrogenase / enoyl-CoA hydratase / 3-hydroxybutyryl-CoA epimerase / enoyl-CoA isomerase: fadB (A3245).
Propenoyl-CoA <=> Propanoyl-CoA. Propanoyl-CoA + NADP+ <=> Propenoyl-CoA + NADPH + H+ (R00919, EC 1.3.1.-). Catalysed by acrylyl-CoA reductase (NADPH): yhdH (A3247).
Crotonoyl-CoA <=> (S)-3-Hydroxybutanoyl-CoA. (S)-3-Hydroxybutanoyl-CoA <=> Crotonoyl-CoA + H2O (R03026, EC 4.2.1.17). Catalysed by 3-hydroxyacyl-CoA dehydrogenase / enoyl-CoA hydratase / 3-hydroxybutyryl-CoA epimerase: yfcX; 3-hydroxyacyl-CoA dehydrogenase / enoyl-CoA hydratase / 3-hydroxybutyryl-CoA epimerase / enoyl-CoA isomerase: fadB.
(S)-3-Hydroxybutanoyl-CoA <=> Acetoacetyl-CoA. (S)-3-Hydroxybutanoyl-CoA + NAD+ <=> Acetoacetyl-CoA + NADH + H+ (R01975, EC 1.1.1.35). Catalysed by 3-hydroxyacyl-CoA dehydrogenase / enoyl-CoA hydratase / 3-hydroxybutyryl-CoA epimerase: yfcX; 3-hydroxyacyl-CoA dehydrogenase / enoyl-CoA hydratase / 3-hydroxybutyryl-CoA epimerase / enoyl-CoA isomerase: fadB.
Acetoacetyl-CoA <=> Acetyl-CoA. 2 Acetyl-CoA <=> CoA + Acetoacetyl-CoA (R00238, EC 2.3.1.16, 2.3.1.9). Catalysed by acetyl-CoA C-acetyltransferase: thlA (B0101); acetyl-CoA acyltransferase: yfcY (A2182), fadA (A3246).
Acetaldehyde <=> Acetyl-CoA. Acetaldehyde + CoA + NAD+ <=> Acetyl-CoA + NADH + H+ (R00228, EC 1.2.1.10). Catalysed by acetaldehyde dehydrogenase / alcohol dehydrogenase: A1711, adhE (A2070).
Oxaloacetate + Acetyl-CoA <=> Citrate. Citrate + CoA <=> Acetyl-CoA + H2O + Oxaloacetate (R00351, EC 2.3.3.1, 2.3.3.5). Catalysed by citrate synthase: gltA (A1272); 2-methylcitrate synthase: prpC.
Isocitrate <=> Oxalosuccinate. Isocitrate + NADP+ <=> Oxalosuccinate + NADPH + H+ (R01899, EC 1.1.1.42). Catalysed by isocitrate dehydrogenase: idh.
Oxalosuccinate <=> 2-Oxoglutarate. Oxalosuccinate <=> 2-Oxoglutarate + CO2 (R00268, EC 1.1.1.42). Catalysed by isocitrate dehydrogenase: idh.
2-Oxoglutarate <=> L-Glutamate. L-Glutamate + NADP+ + H2O <=> 2-Oxoglutarate + Ammonia + NADPH + H+ (R00248, EC 1.4.1.13). Catalysed by glutamate synthase (NADPH) large chain: gltB (A2630), gltB (A2632); glutamate synthase (NADPH) small chain: gltD (A2631), gltD (A2633).
5-Oxopentanoate <=> Glutarate. 5-Oxopentanoate + NAD+ + H2O <=> Glutarate + NADH + H+ (R02401, EC 1.2.1.20). Catalysed by succinate-semialdehyde dehydrogenase / glutarate-semialdehyde dehydrogenase: gabD (A3369).
(S)-2-Hydroxyglutarate <=> 2-Oxoglutarate. (S)-2-Hydroxyglutarate + Quinone <=> 2-Oxoglutarate + Hydroquinone (R12217, EC 1.1.5.13). Catalysed by (S)-2-hydroxyglutarate dehydrogenase: ygaF (B0203).
L-Lysine <=> D-Lysine (R00460, EC 5.1.1.10). Catalysed by amino-acid racemase: ygeA (B0549).
(R)-2-Hydroxyglutarate <=> 2-Oxoglutarate (R13036, EC 1.1.-.-). Catalysed by (R)-2-hydroxyglutarate dehydrogenase: ydiJ (A0446).
5-Carboxy-2-pentenoyl-CoA <=> (3S)-3-Hydroxyadipyl-CoA. 5-Carboxy-2-pentenoyl-CoA + H2O <=> (3S)-3-Hydroxyadipyl-CoA (R06942, EC 4.2.1.17). Catalysed by 3-hydroxyacyl-CoA dehydrogenase / enoyl-CoA hydratase / 3-hydroxybutyryl-CoA epimerase: yfcX; 3-hydroxyacyl-CoA dehydrogenase / enoyl-CoA hydratase / 3-hydroxybutyryl-CoA epimerase / enoyl-CoA isomerase: fadB.
(3S)-3-Hydroxyadipyl-CoA <=> 3-Oxoadipyl-CoA. (3S)-3-Hydroxyadipyl-CoA + NAD+ <=> 3-Oxoadipyl-CoA + NADH + H+ (R06941, EC 1.1.1.35). Catalysed by 3-hydroxyacyl-CoA dehydrogenase / enoyl-CoA hydratase / 3-hydroxybutyryl-CoA epimerase: yfcX; 3-hydroxyacyl-CoA dehydrogenase / enoyl-CoA hydratase / 3-hydroxybutyryl-CoA epimerase / enoyl-CoA isomerase: fadB.
3-Oxoadipyl-CoA <=> Succinyl-CoA. Succinyl-CoA + Acetyl-CoA <=> CoA + 3-Oxoadipyl-CoA (R00829, EC 2.3.1.16). Catalysed by acetyl-CoA acyltransferase: yfcY, fadA.
Acetate <=> Acetyl-CoA. ATP + Acetate + CoA <=> AMP + Diphosphate + Acetyl-CoA (R00235, EC 6.2.1.1). Catalysed by acetyl-CoA synthetase: acs (A2894).
Formate + Tetrahydrofolate <=> 10-Formyltetrahydrofolate. Tetrahydrofolate + Formate + ATP <=> ADP + Orthophosphate + 10-Formyltetrahydrofolate (R00943, EC 6.3.4.3). Catalysed by formate--tetrahydrofolate ligase: fhs (B1142).
10-Formyltetrahydrofolate <=> 5,10-Methenyltetrahydrofolate. 5,10-Methenyltetrahydrofolate + H2O <=> 10-Formyltetrahydrofolate + H+ (R01655, EC 3.5.4.9). Catalysed by methylenetetrahydrofolate dehydrogenase (NADP+) / methenyltetrahydrofolate cyclohydrolase: folD (A2049).
5,10-Methenyltetrahydrofolate <=> 5,10-Methylenetetrahydrofolate. 5,10-Methylenetetrahydrofolate + NADP+ <=> 5,10-Methenyltetrahydrofolate + NADPH (R01220, EC 1.5.1.5). Catalysed by methylenetetrahydrofolate dehydrogenase (NADP+) / methenyltetrahydrofolate cyclohydrolase: folD.
5,10-Methylenetetrahydrofolate <=> 5-Methyltetrahydrofolate. 5-Methyltetrahydrofolate + NAD+ <=> 5,10-Methylenetetrahydrofolate + NADH + H+ (R07168, EC 1.5.1.54). Catalysed by methylenetetrahydrofolate reductase (NADH): metF (A2850).
(2R)-3-Sulfolactate <=> 3-Sulfopyruvate. (2R)-3-Sulfolactate + NAD+ <=> 3-Sulfopyruvate + NADH + H+ (R07136, EC 1.1.1.37). Catalysed by malate dehydrogenase: mdh.
5-Carboxymethyl-2-hydroxymuconate <=> 5-Carboxy-2-oxohept-3-enedioate (R04379, EC 5.3.3.10). Catalysed by 5-carboxymethyl-2-hydroxymuconate isomerase: A2869.
D-Galacturonate <=> D-Tagaturonate (R01983, EC 5.3.1.12). Catalysed by glucuronate isomerase: uxaC (B0744).
D-Fructose 6-phosphate <=> D-Fructose 1,6-bisphosphate. ATP + D-Fructose 6-phosphate <=> ADP + D-Fructose 1,6-bisphosphate (R00756, EC 2.7.1.11). Catalysed by 6-phosphofructokinase 1: pfkA (A2871).
Oxaloacetate <=> Phosphoenolpyruvate. ATP + Oxaloacetate <=> ADP + Phosphoenolpyruvate + CO2 (R00341, EC 4.1.1.49). Catalysed by phosphoenolpyruvate carboxykinase (ATP): pck (A3122).
(S)-Malate <=> Pyruvate + CO2. (S)-Malate + NADP+ <=> Pyruvate + CO2 + NADPH + H+ (R00216, EC 1.1.1.40). Catalysed by malate dehydrogenase (oxaloacetate-decarboxylating)(NADP+): A2854.
Nitrous oxide <=> Nitrogen. Nitrogen + 2 Ferricytochrome c + H2O <=> Nitrous oxide + 2 Ferrocytochrome c + 2 H+ (R02804, EC 1.7.2.4). Catalysed by nitrous-oxide reductase: nosZ (A0905).
Acetaldehyde <=> Acetate. Acetaldehyde + NADP+ + H2O <=> Acetate + NADPH + H+ (R00711, EC 1.2.1.-). Catalysed by aldehyde dehydrogenase: aldB (B0980).
